Peptidoglycan biosynthesis in Neisseria gonorrhoeae FA 1090
Subsystem of 242231.10 (emmamglass/PATHGENN), a genome-scale metabolic model of Neisseria gonorrhoeae FA 1090. It holds 6 reactions and 9 genes.
The model file names no subsystems; reactions are grouped by the subsystem or pathway that their identifiers have in BiGG, VMH, KEGG or MetaCyc, so a group may be only a fragment of its pathway.
Identifiers like halk:CUU95_12670 are KEGG genes, often of other species, which seem to stand in for this genome's matching genes.

- UDP-N-acetylmuramoyl-L-alanyl-D-glutamyl-L-lysine + ATP + Ala-Ala <=> UDP-N-acetylmuramoyl-L-alanyl-D-glutamyl-L-lysyl-D-alanyl-D-alanine + ADP + Phosphate + H+ in the cytosol. Udp-N-Acetylmuramoyl-L-Alanyl-D-Glutamyl-L-Lysine:Alanyl-D-Alanine Ligase (Adp-Forming) (EC 6.3.2.10), encoded by halk:CUU95_12670 or hmo:HM1_1592 or ngk:NGK_1829 or net:Neut_0908.
- Bactoprenyl diphosphate + H2O => Undecaprenylphosphate + Phosphate + 2 H+ in the cytosol. Undecaprenyl-diphosphate phosphohydrolase (EC 3.6.1.27), encoded by ngo:NGO1547 or tmai:FVE67_06405.
- UDPMurAc(oyl-L-Ala-D-gamma-Glu-L-Lys-D-Ala-D-Ala) + Undecaprenylphosphate <=> MurAc(oyl-L-Ala-D-gamma-Glu-L-Lys-D-Ala-D-Ala)-diphospho- undecaprenol + UMP in the cytosol. Udpmurac(Oyl-L-Ala-D-Gamma-Glu-L-Lys-D-Ala-D-Ala):Undecaprenyl-Phosphate Phospho-N-Acetylmuramoyl-Pentapeptide-Transferase (EC 2.7.8.13), encoded by ngo:NGO1537.
- Undecaprenylphosphate + UDP-N-acetylmuramoyl-L-alanyl-D-glutamyl-6-carboxy-L-lysyl-D-alanyl- D-alanine <=> Undecaprenyl-diphospho-N-acetylmuramoyl-L-alanyl-D-glutamyl-meso-2-6-diaminopimeloyl-D-alanyl-D-alanine + UMP in the cytosol. Udp-N-Acetylmuramoyl-L-Alanyl-Gamma-D-Glutamyl-Meso-2,6-Diaminopimeloyl-D-Alanyl-D-Alanine:Undecaprenyl-Phosphate Phospho-N-Acetylmuramoyl-Pentapeptide-Transferase (EC 2.7.8.13), encoded by ngo:NGO1537.
- Undecaprenyl-diphospho-N-acetylmuramoyl-L-alanyl-D-glutamyl-meso-2-6-diaminopimeloyl-D-alanyl-D-alanine + UDP-N-acetylglucosamine <=> Undecaprenyl-diphospho-N-acetylmuramoyl--N-acetylglucosamine-L-ala-D-glu-meso-2-6-diaminopimeloyl-D-ala-D-ala + UDP in the cytosol. Udp-N-Acetyl-D-Glucosamine:Undecaprenyl-Diphospho-N-Acetylmuramoyl-L-Alanyl-Gamma-D-Glutamyl-Meso-2,6-Diaminopimeloyl-D-Alanyl-D-Alanine 4-Beta-N-Acetylglucosaminlytransferase (EC 2.4.1.227), encoded by lxy:O159_16300 or ngo:NGO1533.
- UDP-N-acetylglucosamine + MurAc(oyl-L-Ala-D-gamma-Glu-L-Lys-D-Ala-D-Ala)-diphospho- undecaprenol <=> Undecaprenyl-diphospho-N-acetylmuramoyl-(N-acetylglucosamine)-L-alanyl-gamma-D-glutamyl-L-lysyl-D-alanyl-D-alanine + UDP in the cytosol. Udp-N-Acetyl-D-Glucosamine:N-Acetyl-Alpha-D-Muramyl(Oyl-L-Ala-Gamma-D-Glu-L-Lys-D-Ala-D-Ala)-Diphosphoundecaprenol 4-Beta-N-Acetylglucosaminlytransferase (EC 2.4.1.227), encoded by lxy:O159_16300 or ngo:NGO1533.